Path2Models BMID000000140765: D-Alanine metabolism
Organism: Agrobacterium tumefaciens (strain C58 / ATCC 33970)
3 reactions and 4 genes.
The model assigns no subsystems; reactions are grouped by the KEGG pathway of their KEGG reaction, so a group may be only a fragment of its pathway. Arrows are two-way because the pipeline did not curate directions.

- H(+) + D-alanyl-D-alanine + ADP + phosphate <-> 2 D-alanine zwitterion + ATP in the intracellular. D-alanine:D-alanine ligase (ADP-forming) (EC 6.3.2.4), encoded by ATU_RS10200 [Atu2089].
- pyruvate + D-glutamate <-> D-alanine zwitterion + 2-oxoglutarate in the intracellular. D-Alanine:2-oxoglutarate aminotransferase (EC 2.6.1.21), encoded by ATU_RS12235 [Atu2511] or ATU_RS26135 [Atu5473].
- D-alanine zwitterion <-> L-alanine zwitterion in the intracellular. alanine racemase (EC 5.1.1.1), encoded by alr [Atu1080] or alr [Atu3292].

Genes: ATU_RS10200, ATU_RS12235, ATU_RS26135, alr